Pathway: Nitrotoluene degradation - Acinetobacter baumannii AbH12O-A2
KEGG pathway abk00633
Organism: Acinetobacter baumannii AbH12O-A2 (Prokaryotes > Bacteria > other Gammaproteobacteria > Acinetobacter)
Genes are placed on KEGG's reference pathway by orthology. The organism may not use every step.
Class: Metabolism > Xenobiotics biodegradation and metabolism

## Reactions
Trinitrotoluene => 4-Hydroxylamino-2,6-dinitrotoluene. Trinitrotoluene + 2 NADPH + 2 H+ <=> 4-Hydroxylamino-2,6-dinitrotoluene + 2 NADP+ + H2O (R08014, EC 1.-.-.-). Catalysed by nitroreductase / dihydropteridine reductase: LX00_11430.
Trinitrotoluene => 4-Hydroxylamino-2,6-dinitrotoluene. Trinitrotoluene + 2 NADH + 2 H+ <=> 4-Hydroxylamino-2,6-dinitrotoluene + 2 NAD+ + H2O (R08017, EC 1.-.-.-). Catalysed by nitroreductase / dihydropteridine reductase: LX00_11430.
Trinitrotoluene => 2-Hydroxylamino-4,6-dinitrotoluene. Trinitrotoluene + 2 NADH + 2 H+ <=> 2-Hydroxylamino-4,6-dinitrotoluene + 2 NAD+ + H2O (R08042, EC 1.-.-.-). Catalysed by nitroreductase / dihydropteridine reductase: LX00_11430.
